Pathway: Biosynthesis of secondary metabolites - Aggregatibacter actinomycetemcomitans HK1651 (part 1 of 2)
KEGG pathway aah01110
Organism: Aggregatibacter actinomycetemcomitans HK1651 (Prokaryotes > Bacteria > other Gammaproteobacteria > Aggregatibacter)
Projected from a reference pathway through KEGG orthologs, so not all of it need apply to this organism.
Class: Pathway map

Heme biosynthesis, plants and bacteria, glutamate => heme (module M00121, complete in this genome)
(1) L-Glutamate <=> L-Glutamyl-tRNA(Glu). tRNA(Glu) + L-Glutamate + ATP <=> L-Glutamyl-tRNA(Glu) + Diphosphate + AMP (R05578, EC 6.1.1.17). Catalysed by glutamyl-tRNA synthetase: CF65_00214.
(2) L-Glutamyl-tRNA(Glu) <=> (S)-4-Amino-5-oxopentanoate. L-Glutamyl-tRNA(Glu) + NADPH + H+ <=> (S)-4-Amino-5-oxopentanoate + tRNA(Glu) + NADP+ (R04109, EC 1.2.1.70). Catalysed by glutamyl-tRNA reductase: CF65_01879.
(3) (S)-4-Amino-5-oxopentanoate <=> 5-Aminolevulinate. 5-Aminolevulinate <=> (S)-4-Amino-5-oxopentanoate (R02272, EC 5.4.3.8). Catalysed by glutamate-1-semialdehyde 2,1-aminomutase: CF65_02425.
(4) 5-Aminolevulinate <=> Porphobilinogen. 2 5-Aminolevulinate <=> Porphobilinogen + 2 H2O (R00036, EC 4.2.1.24). Catalysed by porphobilinogen synthase: CF65_01151.
(5) Porphobilinogen <=> Hydroxymethylbilane. 4 Porphobilinogen + H2O <=> Hydroxymethylbilane + 4 Ammonia (R00084, EC 2.5.1.61). Catalysed by hydroxymethylbilane synthase: CF65_00957.
(6) Hydroxymethylbilane <=> Uroporphyrinogen III. Hydroxymethylbilane <=> Uroporphyrinogen III + H2O (R03165, EC 4.2.1.75). Catalysed by uroporphyrinogen-III synthase: CF65_00954.
(7) Uroporphyrinogen III <=> Coproporphyrinogen III. Uroporphyrinogen III <=> Coproporphyrinogen III + 4 CO2 (R03197, EC 4.1.1.37). Catalysed by uroporphyrinogen decarboxylase: CF65_00970.
(8) Coproporphyrinogen III <=> Protoporphyrinogen IX. Coproporphyrinogen III + 2 S-Adenosyl-L-methionine <=> Protoporphyrinogen IX + 2 CO2 + 2 L-Methionine + 2 5'-Deoxyadenosine (R06895, EC 1.3.98.3). Catalysed by oxygen-independent coproporphyrinogen III oxidase: CF65_00194.
(9) Protoporphyrinogen IX <=> Protoporphyrin. Protoporphyrinogen IX + 3 Quinone <=> Protoporphyrin + 3 Hydroquinone (R09489, EC 1.3.5.3). Catalysed by menaquinone-dependent protoporphyrinogen oxidase: CF65_01259.
(10) Protoporphyrin <=> Heme. Protoporphyrin + Fe2+ <=> Heme + 2 H+ (R00310, EC 4.98.1.1). Catalysed by protoporphyrin/coproporphyrin ferrochelatase: CF65_02461.

Riboflavin biosynthesis, plants and bacteria, GTP => riboflavin/FMN/FAD (module M00125, complete in this genome)
(1) GTP <=> 2,5-Diamino-6-(5-phospho-D-ribosylamino)pyrimidin-4(3H)-one. GTP + 4 H2O <=> Formate + 2,5-Diamino-6-(5-phospho-D-ribosylamino)pyrimidin-4(3H)-one + 2 Orthophosphate (R00425, EC 3.5.4.25). Catalysed by GTP cyclohydrolase II: CF65_02619.
(2) 2,5-Diamino-6-(5-phospho-D-ribosylamino)pyrimidin-4(3H)-one <=> 5-Amino-6-(5'-phosphoribosylamino)uracil. 2,5-Diamino-6-(5-phospho-D-ribosylamino)pyrimidin-4(3H)-one + H2O <=> 5-Amino-6-(5'-phosphoribosylamino)uracil + Ammonia (R03459, EC 3.5.4.26). Catalysed by diaminohydroxyphosphoribosylaminopyrimidine deaminase / 5-amino-6-(5-phosphoribosylamino)uracil reductase: CF65_01790.
(3) 5-Amino-6-(5'-phosphoribosylamino)uracil <=> 5-Amino-6-(5'-phospho-D-ribitylamino)uracil. 5-Amino-6-(5'-phospho-D-ribitylamino)uracil + NADP+ <=> 5-Amino-6-(5'-phosphoribosylamino)uracil + NADPH + H+ (R03458, EC 1.1.1.193). Catalysed by diaminohydroxyphosphoribosylaminopyrimidine deaminase / 5-amino-6-(5-phosphoribosylamino)uracil reductase: CF65_01790.
(4) 5-Amino-6-(5'-phospho-D-ribitylamino)uracil <=> 5-Amino-6-(1-D-ribitylamino)uracil. 5-Amino-6-(5'-phospho-D-ribitylamino)uracil + H2O <=> 5-Amino-6-(1-D-ribitylamino)uracil + Orthophosphate (R07280, EC 3.1.3.104). Catalysed by FMN hydrolase / 5-amino-6-(5-phospho-D-ribitylamino)uracil phosphatase: CF65_01201.
(5) New starting compound: D-Ribulose 5-phosphate <=> L-3,4-Dihydroxybutan-2-one 4-phosphate. D-Ribulose 5-phosphate <=> L-3,4-Dihydroxybutan-2-one 4-phosphate + Formate (R07281, EC 4.1.99.12). Catalysed by 3,4-dihydroxy 2-butanone 4-phosphate synthase: CF65_00471.
(6) 5-Amino-6-(1-D-ribitylamino)uracil + L-3,4-Dihydroxybutan-2-one 4-phosphate <=> 6,7-Dimethyl-8-(D-ribityl)lumazine. 5-Amino-6-(1-D-ribitylamino)uracil + L-3,4-Dihydroxybutan-2-one 4-phosphate <=> 6,7-Dimethyl-8-(D-ribityl)lumazine + 2 H2O + Orthophosphate (R04457, EC 2.5.1.78). Catalysed by 6,7-dimethyl-8-ribityllumazine synthase: CF65_01625.
(7) 6,7-Dimethyl-8-(D-ribityl)lumazine <=> Riboflavin. 2 6,7-Dimethyl-8-(D-ribityl)lumazine <=> Riboflavin + 5-Amino-6-(1-D-ribitylamino)uracil (R00066, EC 2.5.1.9). Catalysed by riboflavin synthase: CF65_01673.
(8) Riboflavin <=> FMN. ATP + Riboflavin <=> ADP + FMN (R00549, EC 2.7.1.26). Catalysed by riboflavin kinase / FMN adenylyltransferase: CF65_02947.
(9) FMN <=> FAD. ATP + FMN <=> Diphosphate + FAD (R00161, EC 2.7.7.2). Catalysed by riboflavin kinase / FMN adenylyltransferase: CF65_02947.

Shikimate pathway, phosphoenolpyruvate + erythrose-4P => chorismate (module M00022, complete in this genome)
(1) Phosphoenolpyruvate + D-Erythrose 4-phosphate <=> 2-Dehydro-3-deoxy-D-arabino-heptonate 7-phosphate. Phosphoenolpyruvate + D-Erythrose 4-phosphate + H2O <=> 2-Dehydro-3-deoxy-D-arabino-heptonate 7-phosphate + Orthophosphate (R01826, EC 2.5.1.54). Catalysed by 3-deoxy-7-phosphoheptulonate synthase: CF65_01619.
(2) 2-Dehydro-3-deoxy-D-arabino-heptonate 7-phosphate <=> 3-Dehydroquinate. 2-Dehydro-3-deoxy-D-arabino-heptonate 7-phosphate <=> 3-Dehydroquinate + Orthophosphate (R03083, EC 4.2.3.4). Catalysed by 3-dehydroquinate synthase: CF65_01295.
(3) 3-Dehydroquinate <=> 3-Dehydroshikimate. 3-Dehydroquinate <=> 3-Dehydroshikimate + H2O (R03084, EC 4.2.1.10). Catalysed by 3-dehydroquinate dehydratase II: CF65_00185.
(4) 3-Dehydroshikimate <=> Shikimate. Shikimate + NADP+ <=> 3-Dehydroshikimate + NADPH + H+ (R02413, EC 1.1.1.25). Catalysed by shikimate dehydrogenase: CF65_00575, CF65_01772.
(5) Shikimate <=> Shikimate 3-phosphate. ATP + Shikimate <=> ADP + Shikimate 3-phosphate (R02412, EC 2.7.1.71). Catalysed by shikimate kinase: CF65_01296.
(6) Shikimate 3-phosphate <=> 5-O-(1-Carboxyvinyl)-3-phosphoshikimate. Phosphoenolpyruvate + Shikimate 3-phosphate <=> Orthophosphate + 5-O-(1-Carboxyvinyl)-3-phosphoshikimate (R03460, EC 2.5.1.19). Catalysed by 3-phosphoshikimate 1-carboxyvinyltransferase: CF65_02758.
(7) 5-O-(1-Carboxyvinyl)-3-phosphoshikimate <=> Chorismate. 5-O-(1-Carboxyvinyl)-3-phosphoshikimate <=> Chorismate + Orthophosphate (R01714, EC 4.2.3.5). Catalysed by chorismate synthase: CF65_02509.

Tryptophan biosynthesis, chorismate => tryptophan (module M00023, complete in this genome)
(1) Chorismate <=> Anthranilate. Chorismate + Ammonia <=> Anthranilate + Pyruvate + H2O (R00985, EC 4.1.3.27). Catalysed by anthranilate synthase component I: CF65_02173; anthranilate synthase component II: CF65_02175. Alternatively: Chorismate + L-Glutamine <=> Anthranilate + Pyruvate + L-Glutamate (R00986, EC 4.1.3.27). Catalysed by anthranilate synthase component I: CF65_02173; anthranilate synthase component II: CF65_02175.
(2) Anthranilate <=> N-(5-Phospho-D-ribosyl)anthranilate. N-(5-Phospho-D-ribosyl)anthranilate + Diphosphate <=> Anthranilate + 5-Phospho-alpha-D-ribose 1-diphosphate (R01073, EC 2.4.2.18). Catalysed by anthranilate phosphoribosyltransferase: CF65_02179.
(3) N-(5-Phospho-D-ribosyl)anthranilate <=> 1-(2-Carboxyphenylamino)-1-deoxy-D-ribulose 5-phosphate (R03509, EC 5.3.1.24). Catalysed by indole-3-glycerol phosphate synthase / phosphoribosylanthranilate isomerase: CF65_02182.
(4) 1-(2-Carboxyphenylamino)-1-deoxy-D-ribulose 5-phosphate <=> Indoleglycerol phosphate. 1-(2-Carboxyphenylamino)-1-deoxy-D-ribulose 5-phosphate <=> Indoleglycerol phosphate + CO2 + H2O (R03508, EC 4.1.1.48). Catalysed by indole-3-glycerol phosphate synthase / phosphoribosylanthranilate isomerase: CF65_02182.
(5) Indoleglycerol phosphate <=> L-Tryptophan. L-Serine + Indoleglycerol phosphate <=> L-Tryptophan + D-Glyceraldehyde 3-phosphate + H2O (R02722, EC 4.2.1.20). Catalysed by tryptophan synthase alpha chain: CF65_02208; tryptophan synthase beta chain: CF65_02206.

Threonine biosynthesis, aspartate => homoserine => threonine (module M00018, complete in this genome)
(1) L-Aspartate <=> 4-Phospho-L-aspartate. ATP + L-Aspartate <=> ADP + 4-Phospho-L-aspartate (R00480, EC 2.7.2.4). Catalysed by bifunctional aspartokinase / homoserine dehydrogenase 1: CF65_02357.
(2) 4-Phospho-L-aspartate <=> L-Aspartate 4-semialdehyde. L-Aspartate 4-semialdehyde + Orthophosphate + NADP+ <=> 4-Phospho-L-aspartate + NADPH + H+ (R02291, EC 1.2.1.11). Catalysed by aspartate-semialdehyde dehydrogenase: CF65_01215.
(3) L-Aspartate 4-semialdehyde <=> L-Homoserine. L-Homoserine + NAD+ <=> L-Aspartate 4-semialdehyde + NADH + H+ (R01773, EC 1.1.1.3). Catalysed by bifunctional aspartokinase / homoserine dehydrogenase 1: CF65_02357. Alternatively: L-Homoserine + NADP+ <=> L-Aspartate 4-semialdehyde + NADPH + H+ (R01775, EC 1.1.1.3). Catalysed by bifunctional aspartokinase / homoserine dehydrogenase 1: CF65_02357.
(4) L-Homoserine <=> O-Phospho-L-homoserine. ATP + L-Homoserine <=> ADP + O-Phospho-L-homoserine (R01771, EC 2.7.1.39). Catalysed by homoserine kinase: CF65_02358.
(5) O-Phospho-L-homoserine <=> L-Threonine. O-Phospho-L-homoserine + H2O <=> L-Threonine + Orthophosphate (R01466, EC 4.2.3.1). Catalysed by threonine synthase: CF65_02360.

dTDP-L-Rha biosynthesis, Glc-1P => dTDP-L-Rha (module M00793, complete in this genome)
(1) D-Glucose 1-phosphate <=> dTDP-glucose. dTTP + D-Glucose 1-phosphate <=> Diphosphate + dTDP-glucose (R02328, EC 2.7.7.24). Catalysed by glucose-1-phosphate thymidylyltransferase: CF65_02646.
(2) dTDP-glucose <=> dTDP-4-oxo-6-deoxy-D-glucose. dTDP-glucose <=> dTDP-4-oxo-6-deoxy-D-glucose + H2O (R06513, EC 4.2.1.46). Catalysed by dTDP-glucose 4,6-dehydratase: CF65_02623, CF65_02647.
(3) dTDP-4-oxo-6-deoxy-D-glucose <=> dTDP-4-dehydro-beta-L-rhamnose (R06514, EC 5.1.3.13). Catalysed by dTDP-4-dehydrorhamnose 3,5-epimerase: CF65_02644.
(4) dTDP-4-dehydro-beta-L-rhamnose <=> dTDP-L-rhamnose. dTDP-L-rhamnose + NADP+ <=> dTDP-4-dehydro-beta-L-rhamnose + NADPH + H+ (R02777, EC 1.1.1.133). Catalysed by dTDP-4-dehydrorhamnose reductase: CF65_02645.

Cysteine biosynthesis, serine => cysteine (module M00021, complete in this genome)
(1) L-Serine <=> O-Acetyl-L-serine. L-Serine + Acetyl-CoA <=> O-Acetyl-L-serine + CoA (R00586, EC 2.3.1.30). Catalysed by serine O-acetyltransferase: CF65_01502.
(2) O-Acetyl-L-serine + Hydrogen sulfide <=> L-Cysteine. O-Acetyl-L-serine + Hydrogen sulfide <=> L-Cysteine + Acetate (R00897, EC 2.5.1.47). Catalysed by cysteine synthase: CF65_02412.

Menaquinone biosynthesis, chorismate (+ polyprenyl-PP) => menaquinol (module M00116, partly present)
(1) Chorismate <=> Isochorismate (R01717, EC 5.4.4.2). Catalysed by menaquinone-specific isochorismate synthase: CF65_00085.
(2) Isochorismate <=> 2-Succinyl-5-enolpyruvyl-6-hydroxy-3-cyclohexene-1-carboxylate. Isochorismate + 2-Oxoglutarate <=> 2-Succinyl-5-enolpyruvyl-6-hydroxy-3-cyclohexene-1-carboxylate + CO2 (R08165, EC 2.2.1.9). Catalysed by 2-succinyl-5-enolpyruvyl-6-hydroxy-3-cyclohexene-1-carboxylate synthase: CF65_00086.
(3) 2-Succinyl-5-enolpyruvyl-6-hydroxy-3-cyclohexene-1-carboxylate <=> (1R,6R)-6-Hydroxy-2-succinylcyclohexa-2,4-diene-1-carboxylate. 2-Succinyl-5-enolpyruvyl-6-hydroxy-3-cyclohexene-1-carboxylate <=> (1R,6R)-6-Hydroxy-2-succinylcyclohexa-2,4-diene-1-carboxylate + Pyruvate (R08166, EC 4.2.99.20). Catalysed by 2-succinyl-6-hydroxy-2,4-cyclohexadiene-1-carboxylate synthase: CF65_00087.
(4) (1R,6R)-6-Hydroxy-2-succinylcyclohexa-2,4-diene-1-carboxylate <=> 2-Succinylbenzoate. 2-Succinylbenzoate + H2O <=> (1R,6R)-6-Hydroxy-2-succinylcyclohexa-2,4-diene-1-carboxylate (R04031, EC 4.2.1.113). Catalysed by o-succinylbenzoate synthase: CF65_00186.
(5) 2-Succinylbenzoate <=> 2-Succinylbenzoyl-CoA. ATP + 2-Succinylbenzoate + CoA <=> AMP + Diphosphate + 2-Succinylbenzoyl-CoA (R04030, EC 6.2.1.26). Catalysed by o-succinylbenzoate---CoA ligase: CF65_02512.
(6) 2-Succinylbenzoyl-CoA <=> 1,4-Dihydroxy-2-naphthoyl-CoA. 2-Succinylbenzoyl-CoA <=> 1,4-Dihydroxy-2-naphthoyl-CoA + H2O (R07263, EC 4.1.3.36). Catalysed by naphthoate synthase: CF65_00189.
(7) 1,4-Dihydroxy-2-naphthoyl-CoA <=> 1,4-Dihydroxy-2-naphthoate. 1,4-Dihydroxy-2-naphthoyl-CoA + H2O <=> 1,4-Dihydroxy-2-naphthoate + CoA (R07262, EC 3.1.2.28). Catalysed by 1,4-dihydroxy-2-naphthoyl-CoA hydrolase: CF65_02460.
(8) 1,4-Dihydroxy-2-naphthoate + all-trans-Polyprenyl diphosphate <=> Demethylmenaquinol. all-trans-Polyprenyl diphosphate + 1,4-Dihydroxy-2-naphthoate <=> Demethylmenaquinol + Diphosphate + CO2 (R10757, EC 2.5.1.74). Catalysed by 1,4-dihydroxy-2-naphthoate polyprenyltransferase: CF65_00134.
(9) Demethylmenaquinol <=> Menaquinol. Reaction R09736. No gene is listed for this step.

C5 isoprenoid biosynthesis, non-mevalonate pathway (module M00096, partly present)
(1) D-Glyceraldehyde 3-phosphate + Pyruvate <=> 1-Deoxy-D-xylulose 5-phosphate. Pyruvate + D-Glyceraldehyde 3-phosphate <=> 1-Deoxy-D-xylulose 5-phosphate + CO2 (R05636, EC 2.2.1.7). Catalysed by 1-deoxy-D-xylulose-5-phosphate synthase: CF65_02050.
(2) 1-Deoxy-D-xylulose 5-phosphate <=> 2-C-Methyl-D-erythritol 4-phosphate. 2-C-Methyl-D-erythritol 4-phosphate + NADP+ <=> 1-Deoxy-D-xylulose 5-phosphate + NADPH + H+ (R05688, EC 1.1.1.267). Catalysed by 1-deoxy-D-xylulose-5-phosphate reductoisomerase: CF65_00602.
(3) 2-C-Methyl-D-erythritol 4-phosphate <=> 4-(Cytidine 5'-diphospho)-2-C-methyl-D-erythritol. 2-C-Methyl-D-erythritol 4-phosphate + CTP <=> 4-(Cytidine 5'-diphospho)-2-C-methyl-D-erythritol + Diphosphate (R05633, EC 2.7.7.60). Catalysed by 2-C-methyl-D-erythritol 4-phosphate cytidylyltransferase: CF65_01417.
(4) 4-(Cytidine 5'-diphospho)-2-C-methyl-D-erythritol <=> 2-Phospho-4-(cytidine 5'-diphospho)-2-C-methyl-D-erythritol. 4-(Cytidine 5'-diphospho)-2-C-methyl-D-erythritol + ATP <=> 2-Phospho-4-(cytidine 5'-diphospho)-2-C-methyl-D-erythritol + ADP (R05634, EC 2.7.1.148). Catalysed by 4-diphosphocytidyl-2-C-methyl-D-erythritol kinase: CF65_02745.
(5) 2-Phospho-4-(cytidine 5'-diphospho)-2-C-methyl-D-erythritol <=> 2-C-Methyl-D-erythritol 2,4-cyclodiphosphate. 2-Phospho-4-(cytidine 5'-diphospho)-2-C-methyl-D-erythritol <=> 2-C-Methyl-D-erythritol 2,4-cyclodiphosphate + CMP (R05637, EC 4.6.1.12). Catalysed by 2-C-methyl-D-erythritol 2,4-cyclodiphosphate synthase: CF65_01416.
(6) 2-C-Methyl-D-erythritol 2,4-cyclodiphosphate <=> 1-Hydroxy-2-methyl-2-butenyl 4-diphosphate. 2-C-Methyl-D-erythritol 2,4-cyclodiphosphate + 2 Reduced ferredoxin <=> 1-Hydroxy-2-methyl-2-butenyl 4-diphosphate + H2O + 2 Oxidized ferredoxin (R08689, EC 1.17.7.1). Catalysed by (E)-4-hydroxy-3-methylbut-2-enyl-diphosphate synthase: CF65_00106. Alternatively: 1-Hydroxy-2-methyl-2-butenyl 4-diphosphate + H2O + Oxidized flavodoxin <=> 2-C-Methyl-D-erythritol 2,4-cyclodiphosphate + Reduced flavodoxin (R10859, EC 1.17.7.3). Catalysed by (E)-4-hydroxy-3-methylbut-2-enyl-diphosphate synthase: CF65_00106.
(7) 1-Hydroxy-2-methyl-2-butenyl 4-diphosphate <=> Isopentenyl diphosphate. 1-Hydroxy-2-methyl-2-butenyl 4-diphosphate + 2 Reduced ferredoxin + 2 H+ <=> Isopentenyl diphosphate + 2 Oxidized ferredoxin + H2O (R05884, EC 1.17.7.4). Catalysed by 4-hydroxy-3-methylbut-2-en-1-yl diphosphate reductase: CF65_02954.
(8) Isopentenyl diphosphate <=> Dimethylallyl diphosphate. Reaction R01123. No gene is listed for this step.

Lysine biosynthesis, DAP aminotransferase pathway, aspartate => lysine (module M00527, partly present)
(1) L-Aspartate <=> 4-Phospho-L-aspartate. Reaction R00480 (CF65_02357), as in step 1 of module M00018.
(2) 4-Phospho-L-aspartate <=> L-Aspartate 4-semialdehyde. Reaction R02291 (CF65_01215), as in step 2 of module M00018.
(3) L-Aspartate 4-semialdehyde <=> (2S,4S)-4-Hydroxy-2,3,4,5-tetrahydrodipicolinate. L-Aspartate 4-semialdehyde + Pyruvate <=> (2S,4S)-4-Hydroxy-2,3,4,5-tetrahydrodipicolinate + H2O (R10147, EC 4.3.3.7). Catalysed by 4-hydroxy-tetrahydrodipicolinate synthase: CF65_02349.
(4) (2S,4S)-4-Hydroxy-2,3,4,5-tetrahydrodipicolinate <=> 2,3,4,5-Tetrahydrodipicolinate. 2,3,4,5-Tetrahydrodipicolinate + NAD+ + H2O <=> (2S,4S)-4-Hydroxy-2,3,4,5-tetrahydrodipicolinate + NADH + H+ (R04198, EC 1.17.1.8). Catalysed by 4-hydroxy-tetrahydrodipicolinate reductase: CF65_01631. Alternatively: 2,3,4,5-Tetrahydrodipicolinate + NADP+ + H2O <=> (2S,4S)-4-Hydroxy-2,3,4,5-tetrahydrodipicolinate + NADPH + H+ (R04199, EC 1.17.1.8). Catalysed by 4-hydroxy-tetrahydrodipicolinate reductase: CF65_01631.
(5) 2,3,4,5-Tetrahydrodipicolinate <=> LL-2,6-Diaminoheptanedioate. Reaction R07613. No gene is listed for this step.
(6) LL-2,6-Diaminoheptanedioate <=> meso-2,6-Diaminoheptanedioate (R02735, EC 5.1.1.7). Catalysed by diaminopimelate epimerase: CF65_01203.
(7) meso-2,6-Diaminoheptanedioate <=> L-Lysine. meso-2,6-Diaminoheptanedioate <=> L-Lysine + CO2 (R00451, EC 4.1.1.20). Catalysed by diaminopimelate decarboxylase: CF65_00923.

Ornithine-ammonia cycle (module M00978, partly present)
(1) Ammonia <=> L-Glutamine. ATP + L-Glutamate + Ammonia <=> ADP + Orthophosphate + L-Glutamine (R00253, EC 6.3.1.2). Catalysed by glutamine synthetase: CF65_02343.
(2) L-Glutamine <=> Carbamoyl phosphate. Reaction R00575. No gene is listed for this step.
(3) Carbamoyl phosphate <=> L-Citrulline. Carbamoyl phosphate + L-Ornithine <=> Orthophosphate + L-Citrulline (R01398, EC 2.1.3.3). Catalysed by ornithine carbamoyltransferase: CF65_00381.
(4) L-Citrulline <=> N-(L-Arginino)succinate. ATP + L-Citrulline + L-Aspartate <=> AMP + Diphosphate + N-(L-Arginino)succinate (R01954, EC 6.3.4.5). Catalysed by argininosuccinate synthase: CF65_01848.
(5) N-(L-Arginino)succinate <=> L-Arginine. N-(L-Arginino)succinate <=> Fumarate + L-Arginine (R01086, EC 4.3.2.1). Catalysed by argininosuccinate lyase: CF65_00218.
(6) L-Arginine <=> CO2 + Ammonia. Reaction R13308. No gene is listed for this step.

Phenylalanine biosynthesis, chorismate => phenylpyruvate => phenylalanine (module M00024, partly present)
(1) Chorismate <=> Prephenate (R01715, EC 5.4.99.5). Catalysed by chorismate mutase / prephenate dehydratase: CF65_00825; chorismate mutase / prephenate dehydrogenase: CF65_01996.
(2) Prephenate <=> Phenylpyruvate. Prephenate <=> Phenylpyruvate + H2O + CO2 (R01373, EC 4.2.1.51). Catalysed by chorismate mutase / prephenate dehydratase: CF65_00825.
(3) Phenylpyruvate <=> L-Phenylalanine. L-Phenylalanine + 2-Oxoglutarate <=> Phenylpyruvate + L-Glutamate (R00694, EC 2.6.1.1, 2.6.1.9). Catalysed by aspartate aminotransferase: CF65_02136; histidinol-phosphate aminotransferase: CF65_02757, CF65_02776.

Trehalose biosynthesis, D-glucose-1P => trehalose (module M00565, partly present)
(1) D-Glucose 1-phosphate <=> ADP-glucose. ATP + D-Glucose 1-phosphate <=> Diphosphate + ADP-glucose (R00948, EC 2.7.7.27). Catalysed by glucose-1-phosphate adenylyltransferase: CF65_02090.
(2) ADP-glucose <=> Amylose. ADP-glucose + Amylose <=> ADP + Amylose (R02421, EC 2.4.1.21). Catalysed by starch synthase: CF65_02092.
(3) Amylose <=> Starch (R02110, EC 2.4.1.18). Catalysed by 1,4-alpha-glucan branching enzyme: CF65_02087.
(4) Starch <=> Maltodextrin. Reaction R11261. No gene is listed for this step.
(5) Maltodextrin <=> 1-alpha-D-[(1->4)-alpha-D-Glucosyl](n-1)-alpha-D-glucopyranoside. Reaction R01824. No gene is listed for this step.
(6) 1-alpha-D-[(1->4)-alpha-D-Glucosyl](n-1)-alpha-D-glucopyranoside <=> alpha,alpha-Trehalose. Reaction R11256. No gene is listed for this step.

C10-C20 isoprenoid biosynthesis, bacteria (module M00364, partly present)
(1) Dimethylallyl diphosphate + Isopentenyl diphosphate <=> Geranyl diphosphate. Dimethylallyl diphosphate + Isopentenyl diphosphate <=> Diphosphate + Geranyl diphosphate (R01658, EC 2.5.1.1). Catalysed by farnesyl diphosphate synthase: CF65_02051.
(2) Geranyl diphosphate + Isopentenyl diphosphate <=> trans,trans-Farnesyl diphosphate. Geranyl diphosphate + Isopentenyl diphosphate <=> Diphosphate + trans,trans-Farnesyl diphosphate (R02003, EC 2.5.1.10). Catalysed by farnesyl diphosphate synthase: CF65_02051.
(3) trans,trans-Farnesyl diphosphate + Isopentenyl diphosphate <=> Geranylgeranyl diphosphate. Reaction R02061. No gene is listed for this step.

Further reactions
  Acetyl-CoA <=> Acetoacetyl-CoA. 2 Acetyl-CoA <=> CoA + Acetoacetyl-CoA (R00238, EC 2.3.1.9). Catalysed by acetyl-CoA C-acetyltransferase: CF65_00377.
  Pyruvate <=> (S)-2-Acetolactate. (S)-2-Acetolactate + CO2 <=> 2 Pyruvate (R00226, EC 2.2.1.6). Catalysed by acetolactate synthase I/II/III large subunit: CF65_01428.
  3-Methyl-2-oxobutanoic acid <=> L-Valine. L-Valine + 2-Oxoglutarate <=> 3-Methyl-2-oxobutanoic acid + L-Glutamate (R01214, EC 2.6.1.42). Catalysed by branched-chain amino acid aminotransferase: CF65_01796.
  2-Oxobutanoate <=> (S)-2-Aceto-2-hydroxybutanoate. Pyruvate + 2-Oxobutanoate <=> (S)-2-Aceto-2-hydroxybutanoate + CO2 (R08648, EC 2.2.1.6). Catalysed by acetolactate synthase I/II/III large subunit: CF65_01428.
  (S)-3-Methyl-2-oxopentanoic acid <=> L-Isoleucine. L-Isoleucine + 2-Oxoglutarate <=> (S)-3-Methyl-2-oxopentanoic acid + L-Glutamate (R02199, EC 2.6.1.42). Catalysed by branched-chain amino acid aminotransferase: CF65_01796.
  3-(Imidazol-4-yl)-2-oxopropyl phosphate <=> L-Histidinol phosphate. L-Histidinol phosphate + 2-Oxoglutarate <=> 3-(Imidazol-4-yl)-2-oxopropyl phosphate + L-Glutamate (R03243, EC 2.6.1.9). Catalysed by histidinol-phosphate aminotransferase: CF65_02757, CF65_02776.
  2-Phosphoglycolate <=> Glycolate. 2-Phosphoglycolate + H2O <=> Glycolate + Orthophosphate (R01334, EC 3.1.3.18). Catalysed by phosphoglycolate phosphatase: CF65_01421.
  Hydrogen peroxide <=> Oxygen. 2 Hydrogen peroxide <=> Oxygen + 2 H2O (R00009, EC 1.11.1.6). Catalysed by catalase: CF65_00223.
  Glycine <=> L-Serine. 5,10-Methylenetetrahydrofolate + Glycine + H2O <=> Tetrahydrofolate + L-Serine (R00945, EC 2.1.2.1). Catalysed by glycine hydroxymethyltransferase: CF65_02810.
  Hydroxypyruvate <=> D-Glycerate. D-Glycerate + NAD+ <=> Hydroxypyruvate + NADH + H+ (R01388, EC 1.1.1.29). Catalysed by glycerate dehydrogenase: CF65_01614.
  Glycine <=> Ammonia. Glycine + Tetrahydrofolate + NAD+ <=> 5,10-Methylenetetrahydrofolate + Ammonia + CO2 + NADH + H+ (R01221, EC 1.4.1.27). Catalysed by dihydrolipoyl dehydrogenase: CF65_01988.
  Chorismate <=> 4-Hydroxybenzoate. 4-Hydroxybenzoate + Pyruvate <=> Chorismate (R01302, EC 4.1.3.40). Catalysed by chorismate lyase: CF65_02301.
  D-Fructose 6-phosphate <=> D-Mannose 6-phosphate. D-Mannose 6-phosphate <=> D-Fructose 6-phosphate (R00772, EC 5.3.1.8). Catalysed by mannose-6-phosphate isomerase: CF65_01873.
  D-Mannose 6-phosphate <=> D-Mannose 1-phosphate (R01818, EC 5.4.2.8). Catalysed by phosphomannomutase: CF65_00452, CF65_01013.
  Uroporphyrinogen III <=> Precorrin 2. 2 S-Adenosyl-L-methionine + Uroporphyrinogen III <=> 2 S-Adenosyl-L-homocysteine + Precorrin 2 (R03194, EC 2.1.1.107). Catalysed by uroporphyrin-III C-methyltransferase: CF65_00953.
